Thiamine metabolism in Acetohalobium arabaticum (strain ATCC 49924 / DSM 5501 / Z-7288)
Subsystem of Path2Models BMID000000140418, a genome-scale metabolic model of Acetohalobium arabaticum (strain ATCC 49924 / DSM 5501 / Z-7288). It holds 13 reactions and 17 genes.
The model assigns no subsystems; reactions are grouped by the KEGG pathway of their KEGG reaction, so a group may be only a fragment of its pathway. Arrows are two-way because the pipeline did not curate directions.

1. ATP:thiamine-diphosphate phosphotransferase (MNXR55955_i), EC 2.7.4.15, 2.7.6.2
   Thiamin triphosphate + ADP <-> ATP + Thiamine diphosphate  (intracellular)
   Genes: Acear_1183

2. ATP:thiamine diphosphotransferase (MNXR59170_i), EC 2.7.6.2
   H(+) + AMP + Thiamine diphosphate <-> ATP + Thiamine  (intracellular)
   Genes: Acear_1183

3. Thiamin-triphosphate phosphohydrolase (MNXR55944_i), EC 3.6.1.28
   Thiamin triphosphate + H2O <-> H(+) + Thiamine diphosphate + phosphate  (intracellular)
   Genes: Acear_1183

4. ATP:thiamin-phosphate phosphotransferase (MNXR55959_i), EC 2.7.4.16
   ATP + thiamine(1+) monophosphate(2-) <-> ADP + Thiamine diphosphate  (intracellular)
   Genes: MetaCyc_GHPK_1215_MONOMER

5. L-cysteine:[ThiI] sulfurtransferase (MNXR48815_i), EC 2.8.1.7
   L-cysteine zwitterion + [Enzyme]-cysteine <-> L-alanine zwitterion + [Enzyme]-S-sulfanylcysteine  (intracellular)
   Genes: Acear_0729 or Acear_1285

6. R07461 (MNXR17315_i)
   [Enzyme]-S-sulfanylcysteine + C15813 <-> C15814  (intracellular)
   Genes: Acear_1284

7. ATP:4-methyl-5-(2-hydroxyethyl)-thiazole 2-phosphotransferase (MNXR2946_i), EC 2.7.1.50
   H(+) + ADP + 4-methyl-5-(2-phosphonatooxyethyl)thiazole(2-) <-> ATP + 5-(2-hydroxyethyl)-4-methylthiazole  (intracellular)
   Genes: Acear_2046 or MetaCyc_GHPK_2130_MONOMER

8. ATP:4-amino-2-methyl-5-phosphomethylpyrimidine phosphotransferase (MNXR55840_i), EC 2.7.4.7
   2-Methyl-4-amino-5-hydroxymethylpyrimidine diphosphate + ADP <-> ATP + 4-amino-2-methyl-5-phosphonatomethylpyrimidine(2-)  (intracellular)
   Genes: Acear_2048 or MetaCyc_GHPK_2132_MONOMER

9. ATP:4-amino-5-hydroxymethyl-2-methylpyrimidine 5-phosphotransferase (MNXR2985_i), EC 2.7.1.49
   H(+) + ADP + 4-amino-2-methyl-5-phosphonatomethylpyrimidine(2-) <-> ATP + 4-amino-5-hydroxymethyl-2-methylpyrimidine  (intracellular)
   Genes: Acear_2048 or MetaCyc_GHPK_2132_MONOMER

10. R03472 (MNXR15334_i)
   4-amino-5-hydroxymethyl-2-methylpyrimidine <-> 5-amino-1-(5-phosphonato-D-ribosyl)imidazol-3-ium  (intracellular)
   Genes: Acear_0757 or Acear_2045

11. 2-methyl-4-amino-5-hydroxymethylpyrimidine-diphosphate:4-methyl-5-(2-phosphoethyl)-thiazole 2-methyl-4-aminopyridine-5-methenyltransferase (MNXR55960_i), EC 2.5.1.3
   H(+) + 2-Methyl-4-amino-5-hydroxymethylpyrimidine diphosphate + 4-methyl-5-(2-phosphonatooxyethyl)thiazole(2-) <-> diphosphate(3-) + thiamine(1+) monophosphate(2-)  (intracellular)
   Genes: Acear_1573 or Acear_2047 or MetaCyc_GHPK_1655_MONOMER or MetaCyc_GHPK_2131_MONOMER

12. 1-Deoxy-D-xylulose-5-phosphate pyruvate-lyase (carboxylating) (MNXR1819_i), EC 2.2.1.7
   H(+) + pyruvate + D-glyceraldehyde 3-phosphate <-> CO(2) + 1-deoxy-D-xylulose 5-phosphate(2-)  (intracellular)
   Genes: Acear_1733 or MetaCyc_GHPK_1815_MONOMER

13. 2-(2-carboxy-4-methylthiazol-5-yl)ethyl phosphate isomerase (MNXR19154_i), EC 5.3.99.10
   2-(2-carboxy-4-methylthiazol-5-yl)ethyl phosphate <-> (R,Z)- 2-(2-carboxy-4-methylthiazol-5(2H)-ylidene)ethyl phosphate  (intracellular)
   Genes: MetaCyc_GHPK_2131_MONOMER